Plant polysaccharide degradation in Clostridium clostridioforme 90A7
Subsystem of AGORA2 Clostridium clostridioforme 90A7, a genome-scale metabolic model of Clostridium clostridioforme 90A7, version 2.01. It holds 8 reactions and 21 genes.

1. UDP-apiose:apigenin 7-O-beta-D-glucoside 2-O-beta-D-apiofuranosyltransferase (ABGAFT)
   Apigenin 7-O-beta-D-glucoside + UDP-apiose <=> Apigenin 7-O-[beta-D-apiosyl-(1->2)-beta-D-glucoside] + H+ + UDP  (cytosol)
   Genes: HMPREF1082_RS24685

2. ATP:L-arabinose 1-phosphotransferase (ARABPT)
   L-arabinose + ATP <=> ADP + beta-L-Arabinose 1-phosphate  (cytosol)
   Genes: HMPREF1082_RS25930 or WP_002590263.1 or HMPREF1082_RS09595

3. a-galactosidase (stachyose) (STYSGH), EC 3.2.1.22
   H2O + Stachyose <=> D-Galactose + Raffinose  (cytosol)
   Genes: HMPREF1082_RS11040 or HMPREF1082_RS00515 or WP_002589263.1 or WP_002591105.1 or HMPREF1082_RS15805 or HMPREF1082_RS28325 or HMPREF1082_RS22850 or WP_002590489.1 or WP_002592553.1 or HMPREF1082_RS14760

4. Raffinose galactohydrolase (RAFGH), EC 3.2.1.22
   H2O + Raffinose => D-Galactose + Sucrose  (cytosol)
   Genes: HMPREF1082_RS15805 or WP_002591105.1 or WP_002589263.1 or HMPREF1082_RS00515 or HMPREF1082_RS11040 or HMPREF1082_RS14760 or WP_002592553.1 or WP_002590489.1 or HMPREF1082_RS22850 or HMPREF1082_RS28325

5. sucrose hydrolyzing enzyme (SUCR), EC 3.2.1.26
   H2O + Sucrose => D-Fructose + D-glucose  (cytosol)
   Genes: (HMPREF1082_RS15835 or HMPREF1082_RS28320) or (WP_002592551.1 or HMPREF1082_RS28315)

6. raffinose hydrolyzing enzyme (RAFH), EC 3.2.1.26
   H2O + Raffinose => D-Fructose + Melibiose  (cytosol)
   Genes: HMPREF1082_RS04135 or HMPREF1082_RS23420

7. a-galactosidase (melibiose) (GALS3), EC 3.2.1.22
   H2O + Melibiose => D-Galactose + D-glucose  (cytosol)
   Genes: WP_002592553.1 or HMPREF1082_RS14760 or HMPREF1082_RS28325 or HMPREF1082_RS22850 or WP_002590489.1 or WP_002589263.1 or WP_002591105.1 or HMPREF1082_RS15805 or HMPREF1082_RS11040 or HMPREF1082_RS00515

8. Vicianin hydrolase (VCNH)
   Benzaldehyde cyanohydrin + Vicianose <=> H2O + (R)-Vicianin  (cytosol)
   Genes: HMPREF1082_RS14420

Genes: HMPREF1082_RS24685, HMPREF1082_RS25930, WP_002590263.1, HMPREF1082_RS09595, WP_002592553.1, HMPREF1082_RS14760, HMPREF1082_RS28325, HMPREF1082_RS22850, WP_002590489.1, WP_002589263.1, WP_002591105.1, HMPREF1082_RS15805, HMPREF1082_RS11040, HMPREF1082_RS00515, HMPREF1082_RS04135, HMPREF1082_RS23420, HMPREF1082_RS15835, HMPREF1082_RS28320, WP_002592551.1, HMPREF1082_RS28315, HMPREF1082_RS14420